One subsystem of Cecum.out.p_ctg.gfa.seq.fa.len.linear.fa.bin.684 (ParkinsonLab/ChickenGIT_modeling), a genome-scale metabolic model of an organism or community that the file does not name: 3 reactions and 2 genes.

- ATP + Formate + Tetrahydrofolate => Phosphate + ADP + 10-Formyltetrahydrofolate in the cytosol. Formate:tetrahydrofolate ligase (ADP-forming) (EC 6.3.4.3), encoded by sequence_5_110634_112310.
- H2O + 5-10-Methenyltetrahydrofolate <=> H+ + 10-Formyltetrahydrofolate in the cytosol. 5,10-Methenyltetrahydrofolate 5-hydrolase(decyclizing) (EC 3.5.4.9), encoded by sequence_5_112978_113811.
- NADP + 5-10-Methylenetetrahydrofolate <=> NADPH + 5-10-Methenyltetrahydrofolate in the cytosol. 5,10-methylenetetrahydrofolate:NADP+ oxidoreductase (EC 1.5.1.5), encoded by sequence_5_112978_113811.

Subsystem: LWP-GS